Path2Models BMID000000141744: Cyanoamino acid metabolism
Organism: Desulfarculus baarsii (strain ATCC 33931 / DSM 2075 / VKM B-1802 / 2st14)
3 reactions and 5 genes.
The model assigns no subsystems; reactions are grouped by the KEGG pathway of their KEGG reaction, so a group may be only a fragment of its pathway. Arrows are two-way because the pipeline did not curate directions.

- (6R)-5,10-methylenetetrahydrofolate + H2O + glycine ⇌ L-serine + (6S)-5,6,7,8-tetrahydrofolate in the intracellular. 5,10-Methylenetetrahydrofolate:glycine hydroxymethyltransferase (EC 2.1.2.1), encoded by Deba_3071 or MetaCyc_GH2J_3124_MONOMER.
- H(+) + diphosphate(3-) + AMP + L-asparagine zwitterion ⇌ NH4(+) + ATP + L-aspartate(1-) in the intracellular. L-aspartate:ammonia ligase (AMP-forming) (EC 6.3.1.1, 6.3.5.4), encoded by Deba_3080 or MetaCyc_GH2J_3133_MONOMER.
- NH4(+) + L-aspartate(1-) ⇌ L-asparagine zwitterion + H2O in the intracellular. L-Asparagine amidohydrolase (EC 3.5.1.1, 3.5.1.38, 3.5.5.4), encoded by Deba_3080 or MetaCyc_GH2J_3201_MONOMER.